Gut microbiome atlas model msp_0209: Cysteine and methionine metabolism
Organism: Enterobacter roggenkampii (metagenomic species pangenome msp_0209)
26 reactions.
The model file names no subsystems; reactions are grouped by the subsystem or pathway that their identifiers have in BiGG, VMH, KEGG or MetaCyc, so a group may be only a fragment of its pathway.

1. serine O-acetyltransferase, EC 2.3.1.30
   Acetyl-CoA + L-Serine => CoA + O-Acetyl-L-serine  (cytosol)

2. O3-Acetyl-L-serine acetate-lyase (adding hydrogen sulfide), EC 2.5.1.47, 2.5.1.65, 4.2.99.8
   H2S + O-Acetyl-L-serine => Acetate + H+ + L-Cysteine  (cytosol)

3. O-Acetyl-L-homoserine succinate-lyase (adding cysteine), EC 2.5.1.49, 4.2.99.9
   L-Cysteine + O-Acetyl-L-homoserine <=> Acetate + Cystathionine  (cytosol)

4. L-Cysteine L-homocysteine-lyase (deaminating), EC 4.1.99.1, 4.4.1.1, 4.4.1.8
   H2O + L-Cysteine => NH3 + Pyruvate + H2S  (cytosol)

5. L-Cystine Lysteine-lyase (deaminating), EC 4.4.1.1, 4.4.1.8
   H2O + L-Cystine <=> NH3 + Pyruvate + Thiocysteine  (cytosol)

6. O-Acetyl-L-homoserine acetate-lyase (adding methanethiol), EC 2.5.1.49, 4.2.99.8, 4.2.99.10
   H2S + O-Acetyl-L-homoserine => Acetate + H+ + Homocysteine  (cytosol)

7. 5-Methyltetrahydrofolate:L-homocysteine S-methyltransferase, EC 2.1.1.13, 2.1.1.14
   5-Methyltetrahydrofolate + Homocysteine => L-Methionine + Tetrahydrofolate  (cytosol)

8. ATP:L-methione S-adenosyltransferase, EC 2.5.1.6
   H2O + ATP + L-Methionine <=> Phosphate + PPi + S-Adenosyl-L-methionine  (cytosol)

9. S-Adenosyl-L-methionine:DNA (cytosine-5-)-methyltransferase, EC 2.1.1.37
   S-Adenosyl-L-methionine + DNA cytosine => S-Adenosyl-homocysteine + H+ + DNA 5-methylcytosine  (cytosol)

10. S-Adenosyl-L-homocysteine homocysteinylribohydrolase, EC 3.2.2.9
   H2O + S-Adenosyl-homocysteine <=> Adenine + S-Ribosylhomocysteine  (cytosol)

11. Methylthioadenosine methylthioribohydrolase, EC 3.2.2.16, 3.2.2.9
   H2O + 5-Methylthioadenosine <=> Adenine + 5-Methylthio-D-ribose  (cytosol)

12. L-Methionine methanethiol-lyase (deaminating), EC 4.4.1.11
   H2O + L-Methionine <=> NH3 + 2-Oxobutyrate + MTTL  (cytosol)

13. 5-Methyltetrahydropteroyltri-L-glutamate:L-homocysteine, EC 2.1.1.14
   5-Methyltetrahydropteroyltri-L-glutamate + Homocysteine => L-Methionine + Tetrahydropteroyltri-L-glutamate  (cytosol)

14. O-Succinyl-L-homoserine succinate-lyase (adding cysteine), EC 2.5.1.48, 4.2.99.9, 2.5.1.-
   H2S + O-Succinyl-L-homoserine => Succinate + H+ + Homocysteine  (cytosol)

15. L-Cysteine:2-oxoglutarate aminotransferase, EC 2.6.1.3, 2.6.1.1
   2-Oxoglutarate + L-Cysteine <=> L-Glutamate + Mercaptopyruvate  (cytosol)

16. L-Cysteate:2-oxoglutarate aminotransferase, EC 2.6.1.1
   2-Oxoglutarate + L-Cysteate <=> L-Glutamate + 3-Sulfopyruvate  (cytosol)

17. 3-Sulfino-L-alanine:2-oxoglutarate aminotransferase, EC 2.6.1.1
   L-Glutamate + 3-Sulfinopyruvate => 2-Oxoglutarate + 3-Sulfinoalanine  (cytosol)

18. (R)-2-hydroxyacid:NAD+ oxidoreductase, EC 1.1.1.272
   NADH + H+ + 3-Sulfopyruvate => NAD + (2R)-3-Sulfolactate  (cytosol)

19. 3-Mercaptolactate:NAD+ oxidoreductase, EC 1.1.1.27
   NADH + H+ + Mercaptopyruvate => NAD + 3-Mercaptolactate  (cytosol)

20. L-Serine hydro-lyase (deaminating), EC 4.3.1.17
   L-Serine <=> H2O + Dehydroalanine  (cytosol)

21. Acetyl-CoA:L-homoserine O-acetyltransferase, EC 2.3.1.31
   Acetyl-CoA + L-Homoserine => CoA + O-Acetyl-L-homoserine  (cytosol)

22. O-Acetyl-L-homoserine acetate-lyase (adding methanethiol), EC 2.5.1.49
   H2S2O3 + O-Acetyl-L-homoserine + trdrd => Acetate + Sulfite + Homocysteine + trdox  (cytosol)

23. Succinyl-CoA:L-homoserine O-succinyltransferase, EC 2.3.1.46
   Succinyl-CoA + L-Homoserine => CoA + O-Succinyl-L-homoserine  (cytosol)

24. O-Succinyl-L-homoserine succinate-lyase (adding cysteine), EC 2.5.1.48, 4.2.99.9
   H2O + O-Succinyl-L-homoserine => NH3 + Succinate + H+ + 2-Oxobutyrate  (cytosol)

25. S-Adenosylmethioninamine:putrescine 3-aminopropyltransferase, EC 2.5.1.16
   Putrescine + S-Adenosylmethioninamine => H+ + 5-Methylthioadenosine + Spermidine  (cytosol)

26. S-Adenosylmethioninamine:putrescine 3-aminopropyltransferase, EC 2.5.1.16, 2.5.1.22
   Spermidine + S-Adenosylmethioninamine => H+ + 5-Methylthioadenosine + Spermine  (cytosol)